SRR9220028.asm1 (Gibbons-Lab/2021_microbiome_course_data): Nucleotides
Organism: an organism or community that the file does not name
7 reactions and 5 genes.
The model file names no subsystems; reactions are grouped by the subsystem or pathway that their identifiers have in BiGG, VMH, KEGG or MetaCyc, so a group may be only a fragment of its pathway.

reaction | equation | compartment | EC | gene rule | PMID
ADKd: Adenylate kinase (d form) | DAMP + DATP <=> 2 DADP | cytosol | - | k141_39_93 | -
ADPGLC: ADPglucose diphosphatase | ADPglucose + H2O => AMP + D-Glucose 1-phosphate + 2 H+ | cytosol | 3.6.1.13, 3.6.1.21, 3.6.1.9 | k141_40_66 | -
BPNT2: 3'-Phospho-5'-adenylyl sulfate 3'-phosphohydrolase | H2O + 3'-Phosphoadenylyl sulfate => Adenosine 5'-phosphosulfate + Phosphate | cytosol | 3.1.3.7 | k141_32_8 | -
CPK1: Adenylate kinase | CMP + CTP <=> 2 CDP | cytosol | - | k141_39_93 | -
CYTK2_1: Adenylate kinase | CTP + DCMP <=> CDP + DCDP | cytosol | - | k141_39_93 | -
NDPK10: Nucleoside-diphosphate kinase (ATP dIDP) | ATP + DIDP; 2'-deoxyinosine-5'-diphosphate(3-) <=> ADP + DITP(4-) | cytosol | 2.7.4.6 | k141_11_272 | -
SADT: Sulfate adenylyltransferase | ATP + H+ + Sulfate => Adenosine 5'-phosphosulfate + Diphosphate | cytosol | 2.7.7.4 | k141_24_58 | -

Genes: k141_39_93, k141_40_66, k141_32_8, k141_11_272, k141_24_58